# Phosphatidylcholine Biosynthesis PC(22:2(13Z,16Z)/22:2(13Z,16Z)) (SMP0080837, PW081853)

Organism: Bos taurus
Category: Metabolite Pathway / Metabolic
Propagated by homology from SMP0014875

## Description
Phosphatidylcholines (PC) are a class of phospholipids that incorporate a phosphocholine headgroup into a diacylglycerol backbone. They are the most abundant phospholipid in eukaryotic cell membranes and has both structural and signalling roles. In eukaryotes, there exist two phosphatidylcholine biosynthesis pathways: the Kennedy pathway and the methylation pathway. The Kennedy pathway begins with the direct phosphorylation of free choline into phosphocholine followed by conversion into CDP-choline and subsequently phosphatidylcholine. It is the major synthesis route in animals. The methylation pathway involves the 3 successive methylations of phosphatidylethanolamine to form phosphatidylcholine. The first reaction of the Kennedy pathway involves the cytosol-localized enzyme choline/ethanolamine kinase catalyzing the conversion of choline into phosphocholine. Second, choline-phosphate cytidylyltransferase, localized to the endoplasmic reticulum membrane, catalyzes the conversion of phosphocholine to CDP-choline. Last, choline/ethanolaminephosphotransferase catalyzes phosphatidylcholine biosynthesis from CDP-choline. It requires either magnesium or manganese ions as cofactors. A parallel Kennedy pathway forms phosphatidylethanolamine from ethanolamine - the only difference being a different enzyme, ethanolamine-phosphate cytidylyltransferase, catalyzing the second step. Phosphatidylethanolamine is also synthesized from phosphatidylserine in the mitochondrial membrane by phosphatidylserine decarboxylase. Phosphatidylethanolamine funnels into the methylation pathway in which phosphatidylethanolamine N-methyltransferase (PEMT) then catalyzes three sequential N-methylation steps to convert phosphatidylethanolamine to phosphatidylcholine. PEMT uses S-adenosyl-L-methionine as a methyl donor.

## Reactions
1. PS(22:2(13Z,16Z)/22:2(13Z,16Z)) => Carbon dioxide + PE(22:2(13Z,16Z)/22:2(13Z,16Z)); catalysed by Phosphatidylserine decarboxylase proenzyme, mitochondrial (PISD)
2. Transport: PE(22:2(13Z,16Z)/22:2(13Z,16Z)) [Endoplasmic Reticulum Membrane] => PE(22:2(13Z,16Z)/22:2(13Z,16Z)) [Mitochondrial membrane]
3. Transport: PE(22:2(13Z,16Z)/22:2(13Z,16Z)) [Mitochondrial Inner Membrane] => PE(22:2(13Z,16Z)/22:2(13Z,16Z)) [Mitochondrial membrane]
4. PE(22:2(13Z,16Z)/22:2(13Z,16Z)) + S-Adenosylmethionine => S-Adenosylhomocysteine + PE-NMe(22:2(13Z,16Z)/22:2(13Z,16Z)); catalysed by Phosphatidylethanolamine N-methyltransferase (PEMT)
5. PE-NMe(22:2(13Z,16Z)/22:2(13Z,16Z)) + S-Adenosylmethionine => PE-NMe2(22:2(13Z,16Z)/22:2(13Z,16Z)) + S-Adenosylhomocysteine; catalysed by Phosphatidylethanolamine N-methyltransferase (PEMT); EC 2.1.1.71
6. PE-NMe2(22:2(13Z,16Z)/22:2(13Z,16Z)) + S-Adenosylmethionine => S-Adenosylhomocysteine + PC(22:2(13Z,16Z)/22:2(13Z,16Z)); catalysed by Phosphatidylethanolamine N-methyltransferase (PEMT); EC 2.1.1.71
7. Transport: PC(22:2(13Z,16Z)/22:2(13Z,16Z)) [Endoplasmic Reticulum Membrane] => PC(22:2(13Z,16Z)/22:2(13Z,16Z)) [Mitochondrial membrane]
8. Ethanolamine + Adenosine triphosphate => Adenosine diphosphate + Hydrogen Ion + O-Phosphoethanolamine; catalysed by Choline kinase alpha (CHKA); EC 2.7.1.82
9. Cytidine triphosphate + O-Phosphoethanolamine => CDP-Ethanolamine + Pyrophosphate; catalysed by Ethanolamine-phosphate cytidylyltransferase (PCYT2); EC 2.7.7.14
10. CDP-Ethanolamine + DG(22:2(13Z,16Z)/22:2(13Z,16Z)/0:0) => Cytidine monophosphate + PE(22:2(13Z,16Z)/22:2(13Z,16Z)); catalysed by Ethanolaminephosphotransferase 1 (SELENOI)
11. Choline + Adenosine triphosphate => Adenosine diphosphate + Phosphorylcholine; catalysed by Choline kinase alpha (CHKA)
12. Cytidine triphosphate + Phosphorylcholine => CDP-Choline + Pyrophosphate; catalysed by Ethanolamine-phosphate cytidylyltransferase (PCYT2); EC 2.7.7.15
13. DG(22:2(13Z,16Z)/22:2(13Z,16Z)/0:0) + CDP-Choline => Cytidine monophosphate + PC(22:2(13Z,16Z)/22:2(13Z,16Z)) + Hydrogen Ion; catalysed by Ethanolaminephosphotransferase 1 (SELENOI)

## Proteins
Phosphatidylethanolamine N-methyltransferase (PEMT, Q7YRH6); Phosphatidylserine decarboxylase proenzyme, mitochondrial (PISD, Q58DH2); Ethanolamine-phosphate cytidylyltransferase (PCYT2, Q5EA75); Choline kinase alpha (CHKA, F1MI39); Ethanolaminephosphotransferase 1 (SELENOI, Q17QM4)

## Metabolites
Adenosine diphosphate; Adenosine triphosphate; CDP-Choline; CDP-Ethanolamine; Carbon dioxide; Choline; Cytidine monophosphate; Cytidine triphosphate; DG(22:2(13Z,16Z)/22:2(13Z,16Z)/0:0); Ethanolamine; Hydrogen Ion; O-Phosphoethanolamine; PC(22:2(13Z,16Z)/22:2(13Z,16Z)); PE(22:2(13Z,16Z)/22:2(13Z,16Z)); PE-NMe(22:2(13Z,16Z)/22:2(13Z,16Z)); PE-NMe2(22:2(13Z,16Z)/22:2(13Z,16Z)); PS(22:2(13Z,16Z)/22:2(13Z,16Z)); Phosphorylcholine; Pyrophosphate; S-Adenosylhomocysteine; S-Adenosylmethionine

## References
PMID 16305752, PMID 19393038, PMID 6859873